SRR9274875.asm1 (Gibbons-Lab/2021_microbiome_course_data): Alternate Carbon and Nitrogen source, Amines and Polyamines Metabolism
Organism: an organism or community that the file does not name
9 reactions and 1 gene.
The model file names no subsystems; reactions are grouped by the subsystem or pathway that their identifiers have in BiGG, VMH, KEGG or MetaCyc, so a group may be only a fragment of its pathway.

1. CHOLINE-SULFATASE-RXN, EC 3.1.6.6
   Choline sulfate + H2O -> Choline + H+ + Sulfate  (cytosol)

2. Creatinase
   Creatine cytosol + H2O -> Sarcosine + Urea  (cytosol)

3. Dimethylglycine dehydrogenase
   N,N-Dimethylglycine + H2O + NAD+ <-> Formaldehyde + H+ + NADH + Sarcosine  (cytosol)

4. Sarcosine oxidase  tetrahydrofolate dependent
   O2 + Sarcosine + 5,6,7,8-Tetrahydrofolate -> Glycine + Hydrogen peroxide + 5,10-Methylenetetrahydrofolate  (cytosol)

5. Carnitine 3 dehydrogenase
   L-Carnitine + NAD+ -> 3 dehydrocarnitine + H+ + NADH  (cytosol)

6. 3 oxoacid CoA transferase  Succinyl CoA dehydrocarnitine
   3 dehydrocarnitine + Succinyl-CoA -> 3 dehydrocarnitine coenzyme A + Succinate  (cytosol)

7. Glycine betaine CoA C acetyltransferase
   CoA + 3 dehydrocarnitine coenzyme A <-> Acetyl-CoA + Glycine betaine coenzyme A  (cytosol)

8. Glycine betaine CoA thioesterase
   Glycine betaine coenzyme A + H2O -> CoA + Glycine betaine + H+  (cytosol)

9. Glycine betaine demethylase
   Glycine betaine + H2O + O2 -> N,N-Dimethylglycine + Formaldehyde + Hydrogen peroxide  (cytosol)
   Genes: k141_10_28